One subsystem of Bacteria_sp_5 (MetabioinfomicsLab/Sanguineti_2025_code), a genome-scale metabolic model of an organism or community that the file does not name: 6 reactions and 2 genes.

1. rxn03894, EC 2.5.1.39
   4-Hydroxybenzoate + all-trans-Hexaprenyl diphosphate -> PPi + H+ + 3-Hexaprenyl-4-hydroxybenzoate  (cytosol)
   Genes: mca_mca_bin_89263_contig_26451_1666_2466
   KEGG R05616; MetaNetX MNXR100569

2. S-adenosyl-L-methionine:2-nonaprenyl-3-methyl-5-hydroxy-6-methoxy-1,4-benzoquinone 3-O-methyltransferase, EC 2.1.1.64
   S-Adenosyl-L-methionine + 3-Demethylubiquinone-9 <-> S-Adenosyl-homocysteine + Ubiquinone-9  (cytosol)
   Genes: mca_mca_bin_89263_contig_1152_1674_550
   KEGG R07235; MetaNetX MNXR110921

3. 5-demethylubiquinone-8 methyltransferase, EC 2.1.1.64
   S-Adenosyl-L-methionine + 2-Octaprenyl-3-methyl-5-hydroxy-6-methoxy-1,4-benzoquinol <-> H+ + S-Adenosyl-homocysteine + Ubiquinol-8  (cytosol)
   Genes: mca_mca_bin_89263_contig_1152_1674_550
   MetaNetX MNXR97527

4. 3-demethylubiquinone-9 3-o-methyltransferase, EC 2.1.1.64
   S-Adenosyl-L-methionine + 2-Octaprenyl-3-methyl-5-hydroxy-6-methoxy-1,4-benzoquinone <-> H+ + S-Adenosyl-homocysteine + Ubiquinone-8  (cytosol)
   Genes: mca_mca_bin_89263_contig_1152_1674_550
   KEGG R05614; MetaNetX MNXR109714

5. R08781, EC 2.1.1.64
   S-Adenosyl-L-methionine + 2-Polyprenyl-3-methyl-5-hydroxy-6-methoxy-1,4-benzoquinone <-> H+ + S-Adenosyl-homocysteine + Q  (cytosol)
   Genes: mca_mca_bin_89263_contig_1152_1674_550

6. solanesyl-diphosphate:4-hydroxybenzoate nonaprenyltransferase, EC 2.5.1.39
   4-Hydroxybenzoate + Solanesyl diphosphate -> PPi + H+ + Nonaprenyl-4-hydroxybenzoate  (cytosol)
   Genes: mca_mca_bin_89263_contig_26451_1666_2466
   KEGG R07273; MetaNetX MNXR110956

Subsystem: seed.pwy360